Glutathione metabolism in an organism or community that the file does not name
Subsystem of Psychrobacter_sp_S38_bc33_testmultiplegenomes (TheMEMOLab/SalmonMicrobialGenomeAtlas_SMGA), a genome-scale metabolic model of an organism or community that the file does not name. It holds 8 reactions and 10 genes.

1. (5-Glutamyl)-peptide:amino-acid 5-glutamyltransferase (5GLUP5T1)
   L-3-Cyanoalanine + L-glutamate + proton <=> gamma-Glutamyl-beta-cyanoalanine + Water  (cytosol)
   Genes: Psychrobacter_sp._S38_bc33__testmultiplegenomes.RAST.CDS.2299

2. (5-Glutamyl)-peptide:amino-acid 5-glutamyltransferase (5GLUP5T2)
   L-3-Cyanoalanine + L-glutamate + 2 proton => gamma-Glutamyl-3-aminopropiononitrile + Carbon dioxide + Water  (cytosol)
   Genes: Psychrobacter_sp._S38_bc33__testmultiplegenomes.RAST.CDS.2299

3. Alanyl Aminopeptidase (Cys-Gly) (AMPTASECG), EC 3.4.11.1, 3.4.11.2, 3.4.11.23
   L-cysteinylglycine + Water => L-cysteine + Glycine  (cytosol)
   Genes: (Psychrobacter_sp._S38_bc33__testmultiplegenomes.RAST.CDS.1602 or Psychrobacter_sp._S38_bc33__testmultiplegenomes.RAST.CDS.324) or Psychrobacter_sp._S38_bc33__testmultiplegenomes.RAST.CDS.2418 or Psychrobacter_sp._S38_bc33__testmultiplegenomes.RAST.CDS.2779 or Psychrobacter_sp._S38_bc33__testmultiplegenomes.RAST.CDS.1150

4. Gamma-Glutamylcysteine Synthetase (GLUCYS), EC 6.3.2.2
   ATP + L-cysteine + L-glutamate => ADP + gamma-L-Glutamyl-L-cysteine + proton + hydrogenphosphate  (cytosol)
   Genes: Psychrobacter_sp._S38_bc33__testmultiplegenomes.RAST.CDS.1138

5. Glutathione Synthetase (GTHS), EC 6.3.2.3
   ATP + gamma-L-Glutamyl-L-cysteine + Glycine => ADP + Reduced glutathione + proton + hydrogenphosphate  (cytosol)
   Genes: Psychrobacter_sp._S38_bc33__testmultiplegenomes.RAST.CDS.629

6. Glutathione Peroxidase (GTHP)
   2 Reduced glutathione + Hydrogen peroxide => Oxidized glutathione + 2 Water  (cytosol)
   Genes: Psychrobacter_sp._S38_bc33__testmultiplegenomes.RAST.CDS.224

7. glutathione disulfide reductase (GTHRD)
   2 Reduced glutathione + Nicotinamide adenine dinucleotide phosphate <=> Oxidized glutathione + proton + Nicotinamide adenine dinucleotide phosphate - reduced  (cytosol)
   Genes: Psychrobacter_sp._S38_bc33__testmultiplegenomes.RAST.CDS.564

8. Gamma-glutamyltransferase (GGTA)
   L-cysteinylglycine + L-glutamate => Reduced glutathione + Water  (cytosol)
   Genes: Psychrobacter_sp._S38_bc33__testmultiplegenomes.RAST.CDS.2299

Genes: Psychrobacter_sp._S38_bc33__testmultiplegenomes.RAST.CDS.2299, Psychrobacter_sp._S38_bc33__testmultiplegenomes.RAST.CDS.1602, Psychrobacter_sp._S38_bc33__testmultiplegenomes.RAST.CDS.324, Psychrobacter_sp._S38_bc33__testmultiplegenomes.RAST.CDS.2418, Psychrobacter_sp._S38_bc33__testmultiplegenomes.RAST.CDS.2779, Psychrobacter_sp._S38_bc33__testmultiplegenomes.RAST.CDS.1150, Psychrobacter_sp._S38_bc33__testmultiplegenomes.RAST.CDS.1138, Psychrobacter_sp._S38_bc33__testmultiplegenomes.RAST.CDS.224, Psychrobacter_sp._S38_bc33__testmultiplegenomes.RAST.CDS.564, Psychrobacter_sp._S38_bc33__testmultiplegenomes.RAST.CDS.629